One subsystem of KBase model GCF_000754275.1, a genome-scale metabolic model of Pasteurella multocida: 10 reactions and 8 genes.
The model file names no subsystems; reactions are grouped by the subsystem or pathway that their identifiers have in BiGG, VMH, KEGG or MetaCyc, so a group may be only a fragment of its pathway.

reaction | equation | compartment | EC | gene rule | PMID
L-ribulose-5-phosphate 4-epimerase | L-ribulose-5-phosphate <=> D-Xylulose5-phosphate | cytosol | 5.1.3.4 | DR93_RS02380 | -
ATP:D-xylulose 5-phosphotransferase | ATP + D-Lyxulose <=> ADP + H+ + D-Xylulose5-phosphate | cytosol | 2.7.1.17 | DR93_RS01040 | -
D-xylose aldose-ketose-isomerase | Xylose <=> D-Lyxulose | cytosol | 5.3.1.5 | DR93_RS01045 | -
UTP:alpha-D-glucose-1-phosphate uridylyltransferase | UTP + Glucose-1-phosphate <=> PPi + UDP-glucose | cytosol | 2.7.7.9 | DR93_RS02605 | -
3-Dehydro-L-gulonate:NADP+ 2-oxidoreductase | NADP + 3-Dehydro-L-gulonate <=> NADPH + H+ + 2,3-Dioxo-L-gulonate | cytosol | 1.1.1.130 | DR93_RS02440 | -
3-Dehydro-L-gulonate:NAD+ 2-oxidoreductase | NAD + 3-Dehydro-L-gulonate <=> NADH + H+ + 2,3-Dioxo-L-gulonate | cytosol | 1.1.1.130 | DR93_RS02440 | -
D-Galacturonate aldose-ketose-isomerase | D-Galacturonate <=> D-Tagaturonate | cytosol | 5.3.1.12 | DR93_RS01020 | -
D-Mannonate:NAD+ 5-oxidoreductase | NAD + D-Mannonate <=> NADH + H+ + D-Fructuronate | cytosol | 1.1.1.57 | DR93_RS01015 | -
D-glucuronate aldose-ketose-isomerase | Glucuronate <=> D-Fructuronate | cytosol | 5.3.1.12 | DR93_RS01020 | -
D-mannonate hydro-lyase | D-Mannonate => H2O + 2-keto-3-deoxygluconate | cytosol | 4.2.1.8 | DR93_RS00990 | -

Subsystem: Pentose and glucuronate interconversions